Gut microbiome atlas model msp_0349: Valine, leucine and isoleucine degradation
Organism: Bacteroides sp. An19 & An51A & An269 & An279 & CAG:702 (metagenomic species pangenome msp_0349)
8 reactions.
The model file names no subsystems; reactions are grouped by the subsystem or pathway that their identifiers have in BiGG, VMH, KEGG or MetaCyc, so a group may be only a fragment of its pathway.

reaction | equation | compartment | EC | gene rule | PMID
rxn00602: (R)-2-Methyl-3-oxopropanoyl-CoA CoA-carbonylmutase | L-methylmalonyl-CoA ⇌ Succinyl-CoA | cytosol | 5.4.99.2 | - | -
rxn00806: L-Leucine:2-oxoglutarate aminotransferase | 2-Oxoglutarate + L-Leucine ⇌ L-Glutamate + 4MOP | cytosol | 2.6.1.42, 2.6.1.6, 2.6.1.67 | - | -
rxn00903: L-Valine:2-oxoglutarate aminotransferase | 2-Oxoglutarate + L-Valine ⇌ L-Glutamate + 3-Methyl-2-oxobutanoate | cytosol | 2.6.1.42, 2.6.1.6 | - | -
rxn01575: L-Isoleucine:2-oxoglutarate aminotransferase | 2-Oxoglutarate + L-Isoleucine ⇌ L-Glutamate + 3MOP | cytosol | 2.6.1.42 | - | -
rxn01355: Propanoyl-CoA:carbon-dioxide ligase (ADP-forming) | ATP + Propionyl-CoA + H2CO3 → ADP + Phosphate + H+ + D-methylmalonyl-CoA | cytosol | 6.4.1.3 | - | -
rxn01996: (R)-2-Methyl-3-oxopropanoyl-CoA 2-epimerase | L-methylmalonyl-CoA ⇌ D-methylmalonyl-CoA | cytosol | 5.1.99.1 | - | -
rxn02729: (S)-Methylmalonate semialdehyde:NAD+ oxidoreductase | H2O + NAD + 3-Oxo-2-methylpropanoate → NADH + 2 H+ + Methylmalonate | cytosol | 1.2.1.3 | - | -
rxn02866: 3-Methylbutanoyl-CoA:(acceptor) 2,3-oxidoreductase | FADH2 + Dimethylacryloyl-CoA → FAD + Isovaleryl-CoA | cytosol | 1.3.99.3, 1.3.99.10 | - | -